Arnold2014_fum2_Cntl_Loopless_Cyclic (HAHerrmann/FluxSamplingCol0Fum2): tryptophan synthesis
Organism: Arabidopsis thaliana
6 reactions and 15 genes.

reaction | equation | compartment | EC | gene rule | PMID
ANT synthase | Glutamine + Chorismate → Pyruvate + H+, proton + Glutamate + Anthranilate | chloroplast | 4.1.3.27 | 2*(AT1G24807) and 2*(AT3G55870 or ASA1 [AT5G05730] or ASA2 [AT2G29690]) | - Closed in the default model.
ANT PR-transferase | Anthranilate + 5-Phosphoribosyl 1-pyrophosphate → 5-Phosphoribosyl-anthranilate + Diphosphate, Pyrophosphate + H+, proton | chloroplast | 2.4.2.18 | TRP1 [AT5G17990] | - Closed in the default model.
Ind-GP synthase | 1-(2-Carboxyphenylamino)-1-deoxy-D-ribulose 5-phosphate + H+, proton → Indole-glycerol 3-phosphate + CO2, carbon dioxide + H2O, water | chloroplast | 4.1.1.48 | AT5G48220 or AT2G04400 | - Closed in the default model.
Ind-GP lyase | Indole-glycerol 3-phosphate → Glyceraldehyde 3-phosphate + Indole | chloroplast | 4.1.2.8 | TSA1 [AT3G54640] or AT4G02610 | - Closed in the default model.
Trp synthase | Serine + Indole → H2O, water + Tryptophan | chloroplast | 4.2.1.20, 4.2.1.222 | TSA1 [AT3G54640] and (TSB2 [AT4G27070] or TSB1 [AT5G54810]) | - Closed in the default model.
PR-ANT isomerase | 5-Phosphoribosyl-anthranilate → 1-(2-Carboxyphenylamino)-1-deoxy-D-ribulose 5-phosphate | chloroplast | 5.3.1.24 | PAI2 [AT5G05590] or PAI3 [AT1G29410] or PAI1 [AT1G07780] | - Closed in the default model.

Genes: 2*, AT1G24807, AT3G55870, ASA1, ASA2, TRP1, PAI2, PAI3, PAI1, AT5G48220, AT2G04400, TSA1, AT4G02610, TSB2, TSB1